One subsystem of Path2Models BMID000000140451, a genome-scale metabolic model of Micrococcus luteus (strain ATCC 4698 / DSM 20030 / JCM 1464 / NBRC 3333 / NCIMB 9278 / NCTC 2665 / VKM Ac-2230): 2 reactions and 1 gene.
The model assigns no subsystems; reactions are grouped by the KEGG pathway of their KEGG reaction, so a group may be only a fragment of its pathway. Arrows are two-way because the pipeline did not curate directions.

reaction | equation | compartment | EC | gene rule | PMID
farnesyl-diphosphate:farnesyl-diphosphate farnesyltransferase | 2 Farnesyl diphosphate ⇌ diphosphate(3-) + presqualene diphosphate | intracellular | 2.5.1.-, 2.5.1.103, 2.5.1.21, 2.5.1.96 | MetaCyc_GHH6_2120_MONOMER | -
presqualene-diphosphate diphosphate-lyase (reducing, squalene-forming) | H(+) + presqualene diphosphate + NADPH ⇌ diphosphate(3-) + squalene + NADP(+) | intracellular | 1.3.1.-, 1.3.1.96, 2.5.1.21 | MetaCyc_GHH6_2120_MONOMER | -

Subsystem: Steroid biosynthesis